SRR22360815_bin.4 (ParkinsonLab/Chicken_microbiome): adenine and adenosine salvage III
Organism: an organism or community that the file does not name
3 reactions and 1 gene.

1. Deoxyguanosine:orthophosphate ribosyltransferase, EC 2.4.2.2, 2.4.2.4
   Phosphate + Deoxyguanosine <-> deoxyribose-1-phosphate + Guanine  (cytosol)
   Genes: k141_73354_5873_4668

2. deoxyuridine:orthophosphate 2-deoxy-D-ribosyltransferase, EC 2.4.2.2, 2.4.2.4
   Phosphate + Deoxyuridine <-> Uracil + deoxyribose-1-phosphate  (cytosol)
   Genes: k141_73354_5873_4668

3. Deoxyinosine:orthophosphate ribosyltransferase, EC 2.4.2.2, 2.4.2.4
   Phosphate + Deoxyinosine <-> deoxyribose-1-phosphate + HYXN  (cytosol)
   Genes: k141_73354_5873_4668